Gut microbiome atlas model msp_1198: Porphyrin and chlorophyll metabolism
Organism: [Clostridium] sp. CAG:575 (metagenomic species pangenome msp_1198)
17 reactions.
The model file names no subsystems; reactions are grouped by the subsystem or pathway that their identifiers have in BiGG, VMH, KEGG or MetaCyc, so a group may be only a fragment of its pathway.

- 2 5-Aminolevulinate -> 2 H2O + H+ + Porphobilinogen in the cytosol. 5-Aminolevulinate hydro-lyase(adding 5-aminolevulinate and (EC 4.2.1.24), no gene assigned.
- H2O + 4 Porphobilinogen -> 4 NH3 + Hydroxymethylbilane in the cytosol. Porphobilinogen ammonia-lyase (polymerizing) (EC 2.5.1.61, 4.3.1.8), no gene assigned.
- Hydroxymethylbilane <-> H2O + UroporphyrinogenIII in the cytosol. Hydroxymethylbilane hydro-lyase(cyclizing) (EC 4.2.1.75), no gene assigned.
- 4 H+ + UroporphyrinogenIII <-> 4 CO2 + CoproporphyrinogenIII in the cytosol. Uroporphyrinogen-III carboxy-lyase (EC 4.1.1.37), no gene assigned.
- O2 + 2 H+ + CoproporphyrinogenIII -> 2 H2O + 2 CO2 + ProtoporphyrinogenIX in the cytosol. Coproporphyrinogen:oxygen oxidoreductase(decarboxylating) (EC 1.3.3.3), no gene assigned.
- 2 S-Adenosyl-L-methionine + CoproporphyrinogenIII <-> 2 CO2 + 2 L-Methionine + ProtoporphyrinogenIX + 2 5'-Deoxyadenosine in the cytosol. coproporphyrinogen-III:S-adenosyl-L-methionine (EC 1.3.99.22), no gene assigned.
- Protoporphyrin + Fe2+ -> Heme + 2 H+ in the cytosol. Protoporphyrin ferro-lyase (EC 4.99.1.1), no gene assigned.
- 5-Aminolevulinate <-> L-Glutamate1-semialdehyde in the cytosol. (S)-4-Amino-5-oxopentanoate 4,5-aminomutase (EC 5.4.3.8), no gene assigned.
- NADPH + H+ + L-Glutamyl-tRNA-Glu <-> NADP + L-Glutamate1-semialdehyde + tRNA-Glu in the cytosol. L-glutamate-semialdehyde: NADP+ (EC 1.2.1.70), no gene assigned.
- ATP + L-Glutamate + H+ + tRNA-Glu -> PPi + AMP + L-Glutamyl-tRNA-Glu in the cytosol. L-Glutamate:tRNA(Glu) ligase (AMP-forming) (EC 6.1.1.17, 6.1.1.24), no gene assigned.
- H2O + alpha-Ribazole 5'-phosphate -> Phosphate + H+ + alpha-Ribazole in the cytosol. alpha-ribazole 5-phosphate phosphatase (EC 3.1.3.73), no gene assigned.
- 4 H+ + UroporphyrinogenI <-> 4 CO2 + CoproporphyrinogenI in the cytosol. Uroporphyrinogen I carboxy-lyase (EC 4.1.1.37), no gene assigned.
- ADP + H+ + Adenosyl cobinamide phosphate -> ATP + Adenosyl cobinamide in the cytosol. Adenosyl cobinamide kinase (EC 2.7.1.156), no gene assigned.
- H2O + Adenosyl cobinamide -> 1-Aminopropan-2-ol + Adenosylcobyric acid in the cytosol. adenosylcobinamide amidohydrolase (EC 3.5.1.90), no gene assigned.
- GTP + H+ + Adenosyl cobinamide phosphate <-> PPi + Adenosylcobinamide-GDP in the cytosol. Adenosyl cobinamide phosphate guanyltransferase (EC 2.7.7.62), no gene assigned.
- GDP + H+ + Adenosyl cobinamide phosphate -> GTP + Adenosyl cobinamide in the cytosol. rxn04413 (EC 2.7.1.156), no gene assigned.
- S-Adenosyl-homocysteine + H+ + Cobalt-precorrin 6 -> S-Adenosyl-L-methionine + Cobalt-precorrin 5B in the cytosol. rxn07587 (EC 2.1.1.195), no gene assigned.